Leukotriene metabolism in Homo sapiens
Subsystem of Context-specific HBEC model from Recon3D via FASTCORE (MSBIDynamics/HMPV-Host-VBOF), a genome-scale metabolic model of Homo sapiens. It holds 12 reactions and 49 genes.

- NADP+ + Leukotriene B4 -> H+ + NADPH + 12-Oxo-Leukotriene B4 in the mitochondrion. Carbonyl Reductase (NADPH) (EC 1.1.1.184), encoded by DHRS4 or CBR1 or CBR3. PMID 7929234, 1326548.
- Oxygen + H+ + NADPH + Leukotriene B4 -> H2O + NADP+ + W-Hydroxyl Leukotriene B4 in the cytoplasm. Leukotriene-B4 20-Monooxygenase (EC 1.14.13.30), encoded by CYP4F11 or CYP4F22 or CYP4F2 or CYP4F8 or CYP4F3.
- NAD+ + W-Hydroxyl Leukotriene B4 <-> H+ + NADH + 20-Oxo-Leukotriene B4 in the cytoplasm. Alcohol Dehydrogenase (EC 1.1.1.1), encoded by ADHFE1 or ADH6 or ADH1A or ADH7 or ADH1B or ADH5 or ADH4 or ADH1C. PMID 9862787, 11368003, 9799565.
- Oxygen + H+ + NADPH + Leukotriene B4 -> H2O + NADP+ + W-Hydroxyl Leukotriene B4 in the mitochondrion. Leukotriene-B4 20-Monooxygenase (EC 1.14.13.30), encoded by CYP4F11 or CYP4F22 or CYP4F2 or CYP4F8 or CYP4F3.
- H+ + NADPH + 5-Oxo-6-Trans-Leukotriene B4 <-> NADP+ + 6,7-Dihydro-5-Oxo-Leukotriene B4 in the mitochondrion. HMR_1150, encoded by CYP3A43 or CYP2D6 or CYP3A5 or CYP2C18 or CYP2E1 or CYP2J2 or CYP19A1 or CYP1B1 or CYP2C9 or CYP2C8 or CYP1A1 or CYP1A2 or CYP4B1 or CYP2U1 or CYP3A4 or CYP3A7 or CYP2S1 or CYP4F11 or CYP4Z1 or CYP4F12 or CYP4X1 or CYP4F8 or CYP2B6 or CYP2F1 or CYP2A13 or CYP2A7 or CYP2A6.
- CoA + ATP + 6,7-Dihydro-5-Oxo-Leukotriene B4 <-> AMP + Diphosphate + 5-Oxo-12(R)-Hydroxy-Eicosa-8E,10E,14Z-Trienoyl Coenzyme A in the mitochondrion. Long-Chain-Fatty-Acid Coenzyme A Ligase (EC 6.2.1.3), encoded by ACSL4 or ACSBG1 or ACSL3 or ACSBG2 or SLC27A2 or ACSL1 or ACSL6 or ACSL5. PMID 9784915.
- 5-Oxo-6E-12-Epi-Leukotriene B4 <-> 5-Oxo-(6E,8Z,11Z,14Z)-Eicosatetraenoic Acid in the cytoplasm. HMR_1186 (EC 1.14.14.1), no gene assigned. PMID 1326548, 7929234.
- H+ + NADPH + 10,11-Dihydro-12-Oxo-Ltb4 -> NADP+ + 10,11-Dihydro-Leukotriene B4 in the mitochondrion. Carbonyl Reductase (NADPH) (EC 1.1.1.184), encoded by DHRS4 or CBR1 or CBR3. PMID 9862787, 8244977.
- CoA + ATP + 10,11-Dihydro-Leukotriene B4 <-> AMP + Diphosphate + 10,11-Dihydro-Ltb4 Coenzyme A in the mitochondrion. Long-Chain-Fatty-Acid Coenzyme A Ligase (EC 6.2.1.3), encoded by ACSL4 or ACSBG1 or ACSL3 or ACSBG2 or SLC27A2 or ACSL1 or ACSL6 or ACSL5. PMID 9784915.
- NADP+ + 10,11-Dihydro-12-Epi-Leukotriene B4 <-> H+ + NADPH + 10,11-Dihydro-12-Oxo-Ltb4 in the cytoplasm. Carbonyl Reductase (NADPH) (EC 1.1.1.184), encoded by DHRS4 or CBR1 or CBR3.
- H+ + NADPH + 10,11-Dihydro-12-Oxo-Ltb4 -> NADP+ + 10,11-Dihydro-Leukotriene B4 in the peroxisome. Carbonyl Reductase (NADPH) (EC 1.1.1.184), encoded by DHRS4 or CBR1 or CBR3. PMID 9862787, 8244977.
- CoA + ATP + 10,11-Dihydro-Leukotriene B4 <-> AMP + Diphosphate + 10,11-Dihydro-Ltb4 Coenzyme A in the peroxisome. Long-Chain-Fatty-Acid Coenzyme A Ligase (EC 6.2.1.3), encoded by ACSL4 or ACSBG1 or ACSL3 or ACSBG2 or SLC27A2 or ACSL1 or ACSL6 or ACSL5. PMID 9784915.